228574.0 (lanl/friendlyNets): Sulfur metabolism
Organism: Paenibacillus lactis
4 reactions and 7 genes.
The model file names no subsystems; reactions are grouped by the subsystem or pathway that their identifiers have in BiGG, VMH, KEGG or MetaCyc, so a group may be only a fragment of its pathway.

1. thiosulfate:cyanide sulfurtranserase (rxn01416_c0), EC 2.8.1.1
   HCN + H2S2O3 <=> Thiocyanate + H+ + Sulfite  (cytosol)
   Genes: SJW72_RS03815

2. hydrogen-sulfide:NADP+ oxidoreductase (rxn00623_c0), EC 1.8.1.2, 1.8.2.2
   3 H2O + 3 NADP + H2S <=> 3 NADPH + 3 H+ + Sulfite  (cytosol)
   Genes: SJW72_RS11860 and cysI

3. adenosine 3',5'-bisphosphate,sulfite:oxidized-thioredoxin oxidoreductase (3'-phosphoadenosine-5'-phosphosulfate -forming) (rxn05239_c0), EC 1.8.4.8
   3-phosphoadenylylsulfate + trdrd => Adenosine 3-5-bisphosphate + H+ + Sulfite + trdox  (cytosol)
   Genes: SJW72_RS00490 or trxA or SJW72_RS05590 or SJW72_RS17055

4. rxn40040_c0
   5 H2O + 8 Cytochrome c3+ + H2S2O3 => 2 Sulfate + 11 H+ + 8 Cytochrome c2+  (cytosol)

Genes: SJW72_RS03815, SJW72_RS00490, trxA, SJW72_RS05590, SJW72_RS17055, SJW72_RS11860, cysI